# Cardiolipin Biosynthesis CL(10:0/10:0/i-15:0/a-21:0) (SMP0175763)

Organism: Homo sapiens
Category: Metabolite Pathway / Metabolic

## Summary
Cardiolipin (CL) is an important component of the inner mitochondrial membrane where it constitutes about 20% of the total lipid composition. It is essential for the optimal function of numerous enzymes that are involved in mitochondrial energy metabolism (Wikipedia). Cardiolipin biosynthesis occurs mainly in the mitochondria, but there also exists an alternative synthesis route for CDP-diacylglycerol that takes place in the endoplasmic reticulum. This second route may supplement this pathway. All membrane-localized enzymes are coloured dark green in the image. First, dihydroxyacetone phosphate (or glycerone phosphate) from glycolysis is used by the cytosolic enzyme glycerol-3-phosphate dehydrogenase [NAD(+)] to synthesize sn-glycerol 3-phosphate. Second, the mitochondrial outer membrane enzyme glycerol-3-phosphate acyltransferase esterifies an acyl-group to the sn-1 position of sn-glycerol 3-phosphate to form 1-acyl-sn-glycerol 3-phosphate (lysophosphatidic acid or LPA). Third, the enzyme 1-acyl-sn-glycerol-3-phosphate acyltransferase converts LPA into phosphatidic acid (PA or 1,2-diacyl-sn-glycerol 3-phosphate) by esterifying an acyl-group to the sn-2 position of the glycerol backbone. PA is then transferred to the inner mitochondrial membrane to continue cardiolipin synthesis. Fourth, magnesium-dependent phosphatidate cytidylyltransferase catalyzes the conversion of PA into CDP-diacylglycerol. Fifth, CDP-diacylglycerol--glycerol-3-phosphate 3-phosphatidyltransferase synthesizes phosphatidylglycerophosphate (PGP). Sixth, phosphatidylglycerophosphatase and protein-tyrosine phosphatase dephosphorylates PGP to form phosphatidylglycerol (PG). Last, cardiolipin synthase catalyzes the synthesis of cardiolipin by transferring a phosphatidyl group from a second CDP-diacylglycerol to PG. It requires a divalent metal cation cofactor.

## Reactions among these elements
1. Dihydroxyacetone phosphate + NADH => Glycerol 3-phosphate + NAD; catalysed by Glycerol-3-phosphate dehydrogenase [NAD(+)], cytoplasmic (GPD1)
2. Decanoyl-CoA + Glycerol 3-phosphate => Coenzyme A + LysoPA(10:0/0:0); catalysed by Glycerol-3-phosphate acyltransferase (GPAM), glycerol-3-phosphate acyltransferase
3. LysoPA(10:0/0:0) + Decanoyl-CoA => Coenzyme A + PA(10:0/10:0); catalysed by 1-Acyl-sn-glycerol-3-phosphate acyltransferase epsilon

## Proteins
Glycerol-3-phosphate dehydrogenase [NAD(+)], cytoplasmic (GPD1, P21695); 1-Acyl-sn-glycerol-3-phosphate acyltransferase epsilon (AGPAT5, Q9NUQ2); Phosphatidate cytidylyltransferase 2 (CDS2, O95674); CDP-diacylglycerol--glycerol-3-phosphate 3-phosphatidyltransferase, mitochondrial (PGS1, Q32NB8); Phosphatidylglycerophosphatase and protein-tyrosine phosphatase 1 (PTPMT1, Q8WUK0); Cardiolipin synthase (CRLS1, Q9UJA2); Glycerol-3-phosphate acyltransferase

## Genes in the diagram
GPAM

## Metabolites
CDP-DG(10:0/10:0); CDP-DG(i-15:0/a-21:0); Coenzyme A; Cytidine monophosphate; Cytidine triphosphate; Decanoyl-CoA; Dihydroxyacetone phosphate; Glycerol 3-phosphate; Hydrogen Ion; LysoPA(10:0/0:0); NAD; NADH; PA(10:0/10:0); PG(16:0/16:0); PGP(10:0/10:0); Phosphate; Pyrophosphate; Water

## References
PMID 16678169, PMID 21173190, PMID 22409430, PMID 18238778, PMID 16460752, PMID 24549054, PMID 7772607, PMID 14702039, PMID 17974005